Cofactor and Prosthetic Group Biosynthesis in Orientia chuto str Dubai
Subsystem of EMBL GEMs Orientia chuto str Dubai, a genome-scale metabolic model of Orientia chuto str Dubai. It holds 56 reactions and 25 genes.
The model file names no subsystems; reactions are grouped by the subsystem or pathway that their identifiers have in BiGG, VMH, KEGG or MetaCyc, so a group may be only a fragment of its pathway.

1. Chorismate pyruvate lyase, EC 4.1.3.40
   Chorismate → 4-Hydroxybenzoate + Pyruvate  (cytosol)

2. Hydroxybenzoate octaprenyltransferase, EC 2.5.1.39
   4-Hydroxybenzoate + All-trans-Octaprenyl diphosphate → 3-Octaprenyl-4-hydroxybenzoate + Diphosphate  (cytosol)
   Genes: WP_045797172.1

3. Octaprenyl-hydroxybenzoate decarboxylase, EC 4.1.1.98
   3-Octaprenyl-4-hydroxybenzoate + H+ → 2-Octaprenylphenol + CO2  (cytosol)
   Genes: WP_045797121.1 or WP_045797259.1 or (WP_045797121.1 and WP_045797259.1)

4. 2-Octaprenylphenol hydroxylase
   2-Octaprenylphenol + 0.5 O2 → 2-Octaprenyl-6-hydroxyphenol  (cytosol)
   Genes: WP_045797344.1

5. Cyclic pyranopterin monophosphate synthase, EC 4.1.99.18
   GTP + H2O → Cyclic pyranopterin monophosphate + Diphosphate  (cytosol)

6. Molybdopterin synthase
   Cyclic pyranopterin monophosphate + Cu2+ + 2 MoaD Protein with thiocarboxylate → 5 H+ + 2 MoaD Protein with carboxylate + Molybdopterin  (cytosol)

7. Molybdopterin synthase sulfurylase
   ATP + H+ + MoaD Protein with carboxylate → MoaD Protein with bound AMP + Diphosphate  (cytosol)

8. MoaD sulfuration (nadh, assumed)
   IscS with bound sulfur + MoaD Protein with bound AMP + NADH → AMP + IscS sulfur acceptor protein + MoaD Protein with thiocarboxylate + NAD+  (cytosol)

9. ISC Cysteine desulfuration
   L-Cysteine + IscS sulfur acceptor protein → L-Alanine + IscS with bound sulfur  (cytosol)
   Genes: WP_045796930.1 or WP_052694602.1

10. Alanine transaminase
   L-Alanine + Pyridoxal 5'-phosphate → Pyridoxamine 5'-phosphate + Pyruvate  (cytosol)
   Genes: WP_045797480.1

11. Hypothetical enyme, EC 3.1.3.74
   H2O + Pyridoxamine 5'-phosphate → Phosphate + Pyridoxamine  (cytosol)
   Genes: WP_045796980.1

12. Pyridoxamine 5'-phosphate oxidase, EC 1.4.3.5
   H2O + O2 + Pyridoxamine 5'-phosphate → Hydrogen peroxide + Ammonium + Pyridoxal 5'-phosphate  (cytosol)

13. D-alanine transaminase
   D-Alanine + Pyridoxal 5'-phosphate → Pyridoxamine 5'-phosphate + Pyruvate  (cytosol)
   Genes: WP_045797480.1

14. Molybdopterin adenylyltransferase, EC 2.7.7.75
   ATP + H+ + Molybdopterin → Adenylated molybdopterin + Diphosphate  (cytosol)

15. Molybdenum cofactor synthase
   2 H+ + Molybdate + Adenylated molybdopterin → AMP + Cu2+ + H2O + Molybdenum cofactor  (cytosol)

16. Molybdopterin guanine dinucleotide synthase
   GTP + H+ + Molybdenum cofactor → Molybdopterin guanine dinucleotide + Diphosphate  (cytosol)

17. Dihydrofolate synthase, EC 6.3.2.17
   ATP + Dihydropteroate + L-Glutamate → ADP + 7,8-Dihydrofolate + H+ + Phosphate  (cytosol)
   Genes: WP_045797235.1

18. Dihydrofolate reductase, EC 1.5.1.3
   7,8-Dihydrofolate + H+ + NADPH ⇌ NADP+ + 5,6,7,8-Tetrahydrofolate  (cytosol)

19. GDP diphosphokinase, EC 2.7.6.5
   ATP + GDP → AMP + H+ + Guanosine 3',5'-bis(diphosphate)  (cytosol)
   Genes: WP_045797295.1

20. Guanosine-3',5'-bis(diphosphate) 3'-diphosphatase, EC 3.1.7.2
   H2O + Guanosine 3',5'-bis(diphosphate) → GDP + Diphosphate  (cytosol)

21. Glutathione oxidoreductase, EC 1.8.1.7
   Oxidized glutathione + H+ + NADPH ⇌ 2 Reduced glutathione + NADP+  (cytosol)

22. GTP cyclohydrolase I, EC 3.5.4.16
   GTP + H2O → 2-Amino-4-hydroxy-6-(erythro-1,2,3-trihydroxypropyl)dihydropteridine triphosphate + Formate + H+  (cytosol)

23. Dihydroneopterin triphosphate pyrophosphatase, EC 3.6.1.67
   2-Amino-4-hydroxy-6-(erythro-1,2,3-trihydroxypropyl)dihydropteridine triphosphate + H2O → Dihydroneopterin monophosphate + H+ + Diphosphate  (cytosol)
   Genes: WP_045797347.1

24. Dihydroneopterin monophosphate dephosphorylase, EC 3.6.1.-
   Dihydroneopterin monophosphate + H2O → Dihydroneopterin + Phosphate  (cytosol)
   Genes: WP_045797347.1

25. GTP diphosphokinase, EC 2.7.6.5
   ATP + GTP → AMP + Guanosine 3'-diphosphate 5'-triphosphate + H+  (cytosol)
   Genes: WP_045797176.1 or WP_045797295.1

26. Guanosine-5'-triphosphate,3'-diphosphate diphosphatase, EC 3.6.1.40
   Guanosine 3'-diphosphate 5'-triphosphate + H2O → H+ + Phosphate + Guanosine 3',5'-bis(diphosphate)  (cytosol)

27. Isopentenyl-diphosphate D-isomerase, EC 5.3.3.2
   Isopentenyl diphosphate ⇌ Dimethylallyl diphosphate  (cytosol)

28. Dimethylallyltranstransferase, EC 2.5.1.1
   Dimethylallyl diphosphate + Isopentenyl diphosphate → Geranyl diphosphate + Diphosphate  (cytosol)

29. Geranyltranstransferase, EC 2.5.1.10
   Geranyl diphosphate + Isopentenyl diphosphate → Farnesyl diphosphate + Diphosphate  (cytosol)

30. Heme O synthase, EC 2.5.1.-
   Farnesyl diphosphate + H2O + Protoheme → Heme O + Diphosphate  (cytosol)
   Genes: WP_045797281.1

31. Octaprenyl pyrophosphate synthase, EC 2.5.1.90
   Farnesyl diphosphate + 5 Isopentenyl diphosphate → All-trans-Octaprenyl diphosphate + 5 Diphosphate  (cytosol)
   Genes: WP_052694608.1

32. 1,4-dihydroxy-2-naphthoate octaprenyltransferase, EC 2.5.1.74
   1,4-Dihydroxy-2-naphthoate + H+ + All-trans-Octaprenyl diphosphate → 2-Demethylmenaquinol 8 + CO2 + Diphosphate  (cytosol)

33. S-adenosylmethione:2-demthylmenaquinole methyltransferase (menaquinone 8), EC 2.1.1.163
   2-Demethylmenaquinol 8 + S-Adenosyl-L-methionine → S-Adenosyl-L-homocysteine + H+ + Menaquinol 8  (cytosol)

34. Undecaprenyl diphosphate synthase, EC 2.5.1, 2.5.1.31, 2.5.1.
   Farnesyl diphosphate + 8 Isopentenyl diphosphate → 8 Diphosphate + Undecaprenyl diphosphate  (cytosol)
   Genes: WP_045797435.1

35. NAD diphosphatase, EC 3.6.1.9
   H2O + NAD+ → AMP + 2 H+ + NMN  (cytosol)
   Genes: WP_045797073.1

36. Nicotinamide-nucleotide adenylyltransferase, EC 2.7.7.18
   ATP + H+ + NMN → NAD+ + Diphosphate  (cytosol)

37. Naphthoate synthase, EC 4.1.3.36
   O-Succinylbenzoyl-CoA → CoA + 1,4-Dihydroxy-2-naphthoate  (cytosol)

38. Pyridoxal kinase, EC 2.7.1.35
   ATP + Pyridoxal → ADP + H+ + Pyridoxal 5'-phosphate  (cytosol)

39. Riboflavin kinase, EC 2.7.1.26
   ATP + Riboflavin → ADP + FMN + H+  (cytosol)

40. FMN adenylyltransferase, EC 2.7.7.2
   ATP + FMN + H+ → FAD + Diphosphate  (cytosol)

41. Ribosylnicotinamide kinase, EC 2.7.1.22
   ATP + N Ribosylnicotinamide C11H15N2O5 → ADP + H+ + NMN  (cytosol)

42. Thiamine kinase, EC 2.7.1.89
   ATP + Thiamin → ADP + H+ + Thiamin monophosphate  (cytosol)

43. Thiamine-phosphate kinase, EC 2.7.4.16
   ATP + Thiamin monophosphate → ADP + Thiamine diphosphate  (cytosol)

44. Coproporphyrinogen oxidase (O2 required), EC 1.3.3.3
   Coproporphyrinogen III + 2 H+ + O2 → 2 CO2 + 2 H2O + Protoporphyrinogen IX  (cytosol)
   Genes: WP_045796994.1

45. Protoporphyrinogen oxidase (aerobic), EC 1.3.3.4
   1.5 O2 + Protoporphyrinogen IX → 3 H2O + Protoporphyrin  (cytosol)
   Genes: WP_045797008.1 or WP_045797279.1

46. Ferrochelatase, EC 4.99.1.1
   Fe2+ + Protoporphyrin → 2 H+ + Protoheme  (cytosol)
   Genes: WP_084215356.1

47. Fe(III) reduction
   FADH2 + 2 Fe3+ → FAD + 2 Fe2+ + 2 H+  (cytosol)

48. Iron-sulfur cluster repair
   [3Fe-4S] damaged iron-sulfur cluster + Fe2+ → [4Fe-4S] iron-sulfur cluster  (cytosol)

49. Iron-sulfur cluster damage (peroxide, spontaneous)
   2 [4Fe-4S] iron-sulfur cluster + 2 H+ + Hydrogen peroxide → 2 [3Fe-4S] damaged iron-sulfur cluster + 2 Fe3+ + 2 H2O  (cytosol)
   Genes: none (spontaneous)

50. Glutamate-1-semialdehyde aminotransferase, EC 5.4.3.8
   L-Glutamate 1-semialdehyde ⇌ 5-Amino-4-oxopentanoate  (cytosol)

51. Porphobilinogen synthase, EC 4.2.1.24
   2 5-Amino-4-oxopentanoate → H+ + 2 H2O + Porphobilinogen  (cytosol)
   Genes: WP_045797046.1

52. Hydroxymethylbilane synthase, EC 4.3.1.8
   H2O + 4 Porphobilinogen → Hydroxymethylbilane + 4 Ammonium  (cytosol)
   Genes: WP_045797341.1

53. Uroporphyrinogen-III synthase, EC 4.2.1.75
   Hydroxymethylbilane → H2O + Uroporphyrinogen III  (cytosol)

54. Uroporphyrinogen decarboxylase (uroporphyrinogen III), EC 4.1.1.37
   4 H+ + Uroporphyrinogen III → 4 CO2 + Coproporphyrinogen III  (cytosol)
   Genes: WP_045797277.1

55. Glutamyl-tRNA reductase, EC 1.2.1.70
   L-Glutamyl-tRNA(Glu) + H+ + NADPH → L-Glutamate 1-semialdehyde + NADP+ + TRNA (Glu)  (cytosol)

56. Glutamyl-tRNA synthetase, EC 6.1.1.24
   ATP + L-Glutamate + TRNA (Glu) → AMP + L-Glutamyl-tRNA(Glu) + Diphosphate  (cytosol)
   Genes: WP_045797116.1 or WP_045797611.1

Genes: WP_045797480.1, WP_045796994.1, WP_045797235.1, WP_045797347.1, WP_084215356.1, WP_045797295.1, WP_045797116.1, WP_045797611.1, WP_045797176.1, WP_045797172.1, WP_045797281.1, WP_045797341.1, WP_045796980.1, WP_045796930.1, WP_052694602.1, WP_045797073.1, WP_052694608.1, WP_045797121.1, WP_045797259.1, WP_045797344.1, WP_045797046.1, WP_045797008.1, WP_045797279.1, WP_045797435.1, WP_045797277.1